Pathway: Metabolic pathways - Ligilactobacillus salivarius JCM1046 (part 4 of 4)
KEGG pathway lsj01100
Organism: Ligilactobacillus salivarius JCM1046 (Prokaryotes > Bacteria > Bacilli > Ligilactobacillus)
Projected from a reference pathway through KEGG orthologs, so not all of it need apply to this organism.

Further reactions:
* D-Arginine <=> 5-Guanidino-2-oxopentanoate. D-Arginine + 2-Oxo acid <=> 5-Guanidino-2-oxopentanoate + D-Amino acid (R02924, EC 2.6.1.21). Catalysed by D-alanine transaminase: LSJ_1709.
* Pyridoxamine phosphate <=> Pyridoxamine. ATP + Pyridoxamine <=> ADP + Pyridoxamine phosphate (R02493, EC 2.7.1.35). Catalysed by pyridoxine kinase: LSJ_1711.
* O-Phospho-L-serine <=> L-Cysteine. O-Phospho-L-serine + Hydrogen sulfide <=> L-Cysteine + Orthophosphate (R07274, EC 2.5.1.47). Catalysed by cysteine synthase: cysK.
* Thymidine <=> dTMP. ATP + Thymidine <=> ADP + dTMP (R01567, EC 2.7.1.21). Catalysed by thymidine kinase: tdk (LSJ_0636), LSJ_3075c.
* Biotin <=> Biotinyl-5'-AMP. ATP + Biotin <=> Diphosphate + Biotinyl-5'-AMP (R01074, EC 6.3.4.15). Catalysed by BirA family transcriptional regulator, biotin operon repressor / biotin---[acetyl-CoA-carboxylase] ligase: birA (LSJ_0308c).
* Biotinyl-5'-AMP <=> Holo-[carboxylase]. Biotinyl-5'-AMP + Apo-[carboxylase] <=> AMP + Holo-[carboxylase] (R05145, EC 6.3.4.15). Catalysed by BirA family transcriptional regulator, biotin operon repressor / biotin---[acetyl-CoA-carboxylase] ligase: birA.
* Starch <=> Dextrin. Starch <=> Dextrin + Maltose (R02112, EC 3.2.1.133). Catalysed by cyclomaltodextrinase / maltogenic alpha-amylase / neopullulanase: amyB (LSJ_0104), LSJ_1284c.
* Cyclomaltodextrin <=> Maltodextrin. Cyclomaltodextrin + H2O <=> Maltodextrin (R03122, EC 3.2.1.54). Catalysed by cyclomaltodextrinase / maltogenic alpha-amylase / neopullulanase: amyB, LSJ_1284c.
* Maltodextrin <=> Maltose. Maltodextrin + H2O <=> Maltose (R11262, EC 3.2.1.133). Catalysed by cyclomaltodextrinase / maltogenic alpha-amylase / neopullulanase: amyB, LSJ_1284c.
* Maltose <=> D-Glucose. Maltose + Orthophosphate <=> D-Glucose + beta-D-Glucose 1-phosphate (R01555, EC 2.4.1.8). Catalysed by maltose phosphorylase: mapA (LSJ_1267c).
* Tetrahydrobiopterin <=> 7,8-Dihydrobiopterin. Tetrahydrobiopterin + NADP+ <=> 7,8-Dihydrobiopterin + NADPH + H+ (R11765, EC 1.5.1.3). Catalysed by dihydrofolate reductase: folA.
* N-Acetylneuraminate <=> N-Acetyl-D-mannosamine. N-Acetylneuraminate <=> N-Acetyl-D-mannosamine + Pyruvate (R01811, EC 4.1.3.3). Catalysed by N-acetylneuraminate lyase: LSJ_2192.
* Reduced FMN <=> FMN. Reduced FMN + NADP+ <=> FMN + NADPH + H+ (R05706, EC 1.5.1.38). Catalysed by FMN reductase: LSJ_1550c; FMN reductase (NADPH): LSJ_1440, LSJ_1763c.
* Propanoate <=> Propanoyl phosphate. ATP + Propanoate <=> ADP + Propanoyl phosphate (R01353, EC 2.7.2.1). Catalysed by acetate kinase: ackA.
* D-Tagatose 6-phosphate <=> D-Tagatose 1,6-bisphosphate. D-Tagatose 6-phosphate + ATP <=> D-Tagatose 1,6-bisphosphate + ADP (R03236, EC 2.7.1.11). Catalysed by 6-phosphofructokinase 1: pfkA.
* D-Tagatose 6-phosphate <=> D-Tagatose 1,6-bisphosphate. CTP + D-Tagatose 6-phosphate <=> CDP + D-Tagatose 1,6-bisphosphate (R03237, EC 2.7.1.11). Catalysed by 6-phosphofructokinase 1: pfkA.
* D-Tagatose 6-phosphate <=> D-Tagatose 1,6-bisphosphate. UTP + D-Tagatose 6-phosphate <=> UDP + D-Tagatose 1,6-bisphosphate (R03238, EC 2.7.1.11). Catalysed by 6-phosphofructokinase 1: pfkA.
* D-Tagatose 6-phosphate <=> D-Tagatose 1,6-bisphosphate. ITP + D-Tagatose 6-phosphate <=> IDP + D-Tagatose 1,6-bisphosphate (R03239, EC 2.7.1.11). Catalysed by 6-phosphofructokinase 1: pfkA.
* myo-Inositol 4-phosphate <=> myo-Inositol. myo-Inositol 4-phosphate + H2O <=> myo-Inositol + Orthophosphate (R01186, EC 3.1.3.25). Catalysed by myo-inositol-1(or 4)-monophosphatase: LSJ_0702.
* Glycerone <=> Glycerone phosphate. Phosphoenolpyruvate + Glycerone <=> Pyruvate + Glycerone phosphate (R01012, EC 2.7.1.121). Catalysed by phosphoenolpyruvate---glycerone phosphotransferase subunit DhaK: dAK (LSJ_1691c); phosphoenolpyruvate---glycerone phosphotransferase subunit DhaL: dAK (LSJ_1690c); phosphoenolpyruvate---glycerone phosphotransferase subunit DhaM: LSJ_1689c.
* 3,4-Dihydroxymandelaldehyde <=> 3,4-Dihydroxyphenylethyleneglycol. 3,4-Dihydroxyphenylethyleneglycol + NAD+ <=> 3,4-Dihydroxymandelaldehyde + NADH + H+ (R04880, EC 1.1.1.1). Catalysed by acetaldehyde dehydrogenase / alcohol dehydrogenase: LSJ_2149c.
* 3'-Phosphoadenylyl sulfate <=> Adenylyl sulfate. 3'-Phosphoadenylyl sulfate + H2O <=> Adenylyl sulfate + Orthophosphate (R00508, EC 3.1.3.7). Catalysed by bifunctional oligoribonuclease and PAP phosphatase NrnA: LSJ_1104c.
* Galactitol <=> Galactitol 1-phosphate. Galactitol + Protein N(pi)-phospho-L-histidine <=> Galactitol 1-phosphate + Protein histidine (R05570, EC 2.7.1.200). Catalysed by galactitol PTS system EIIA component: LSJ_2207c; galactitol PTS system EIIB component: LSJ_2206c.
* UDP-L-arabinose <=> UDP-L-arabinofuranose (R09009, EC 5.4.99.9). Catalysed by UDP-galactopyranose mutase: glf.
* Lactose <=> alpha-D-Glucose + D-Galactose. Lactose + H2O <=> alpha-D-Glucose + D-Galactose (R01678, EC 3.2.1.23). Catalysed by beta-galactosidase: lacZ (LSJ_0362).
* Raffinose <=> Sucrose. Raffinose + H2O <=> D-Galactose + Sucrose (R01103, EC 3.2.1.22). Catalysed by alpha-galactosidase: LSJ_0369, galA (LSJ_1010c).
* Raffinose <=> Melibiose. Raffinose + H2O <=> Melibiose + D-Fructose (R02410, EC 3.2.1.26). Catalysed by beta-fructofuranosidase: scrB.
* Melibiose <=> D-Glucose. Melibiose + H2O <=> D-Galactose + D-Glucose (R01101, EC 3.2.1.22). Catalysed by alpha-galactosidase: LSJ_0369, galA.
* Stachyose <=> D-Gal alpha 1->6D-Gal alpha 1->6D-Glucose. Stachyose + H2O <=> D-Gal alpha 1->6D-Gal alpha 1->6D-Glucose + D-Fructose (R03635, EC 3.2.1.26). Catalysed by beta-fructofuranosidase: scrB.
* D-Gal alpha 1->6D-Gal alpha 1->6D-Glucose <=> D-Galactose. D-Gal alpha 1->6D-Gal alpha 1->6D-Glucose + H2O <=> D-Galactose + Melibiose (R05549, EC 3.2.1.22). Catalysed by alpha-galactosidase: LSJ_0369, galA.
* Raffinose <=> Stachyose. Stachyose + H2O <=> Raffinose + D-Galactose (R03634, EC 3.2.1.22). Catalysed by alpha-galactosidase: LSJ_0369, galA.
* sn-Glycerol 3-phosphate <=> Glycerone phosphate. sn-Glycerol 3-phosphate + NAD+ <=> Glycerone phosphate + NADH + H+ (R00842, EC 1.1.1.94). Catalysed by glycerol-3-phosphate dehydrogenase (NAD(P)+): gpsA (LSJ_0359).
* sn-Glycerol 3-phosphate <=> Glycerone phosphate. sn-Glycerol 3-phosphate + NADP+ <=> Glycerone phosphate + NADPH + H+ (R00844, EC 1.1.1.94). Catalysed by glycerol-3-phosphate dehydrogenase (NAD(P)+): gpsA.
* sn-Glycerol 3-phosphate <=> Glycerone phosphate. sn-Glycerol 3-phosphate + Oxygen <=> Glycerone phosphate + Hydrogen peroxide (R00846, EC 1.1.3.21). Catalysed by alpha-glycerophosphate oxidase: glpO (LSJ_0140).
* sn-Glycerol 3-phosphate <=> Glycerol. ATP + Glycerol <=> ADP + sn-Glycerol 3-phosphate (R00847, EC 2.7.1.30). Catalysed by glycerol kinase: glpK (LSJ_0139).
* sn-Glycerol 3-phosphate <=> 1-Acyl-sn-glycerol 3-phosphate. Acyl phosphate + sn-Glycerol 3-phosphate <=> 1-Acyl-sn-glycerol 3-phosphate + Orthophosphate (R12241, EC 2.3.1.275). Catalysed by acyl phosphate:glycerol-3-phosphate acyltransferase: LSJ_0890c.
* 1,2-Diacyl-sn-glycerol <=> Phosphatidate. ATP + 1,2-Diacyl-sn-glycerol <=> ADP + Phosphatidate (R02240, EC 2.7.1.107). Catalysed by diacylglycerol kinase (ATP): LSJ_1371c.
* Diglucosyldiacylglycerol <=> Glycerophosphoglycoglycerolipid. Phosphatidylglycerol + Diglucosyldiacylglycerol <=> 1,2-Diacyl-sn-glycerol + Glycerophosphoglycoglycerolipid (R05081, EC 2.7.8.20). Catalysed by lipoteichoic acid synthase: LSJ_0380, LSJ_0497.
* 1,2-Diacyl-sn-glycerol <=> 1,2-Diacyl-3-alpha-D-glucosyl-sn-glycerol. UDP-glucose + 1,2-Diacyl-sn-glycerol <=> UDP + 1,2-Diacyl-3-alpha-D-glucosyl-sn-glycerol (R10850, EC 2.4.1.337). Catalysed by 1,2-diacylglycerol 3-alpha-glucosyltransferase: rfaG (LSJ_0376).
* alpha-Kojibiosyldiacylglycerol <=> Glycerophosphoglycoglycerolipid. Phosphatidylglycerol + alpha-Kojibiosyldiacylglycerol <=> 1,2-Diacyl-sn-glycerol + Glycerophosphoglycoglycerolipid (R10849, EC 2.7.8.20). Catalysed by lipoteichoic acid synthase: LSJ_0380, LSJ_0497.
* N-Acetyl-D-glucosamine 6-phosphate <=> D-Glucosamine 6-phosphate. N-Acetyl-D-glucosamine 6-phosphate + H2O <=> D-Glucosamine 6-phosphate + Acetate (R02059, EC 3.5.1.25). Catalysed by N-acetylglucosamine-6-phosphate deacetylase: nagA (LSJ_1516).
* N-Acetyl-D-glucosamine 6-phosphate <=> N-Acetyl-D-mannosamine 6-phosphate (R02087, EC 5.1.3.9). Catalysed by N-acylglucosamine-6-phosphate 2-epimerase: LSJ_2193.
* Taurocholate <=> Cholic acid. Taurocholate + H2O <=> Cholic acid + Taurine (R02797, EC 3.5.1.24). Catalysed by choloylglycine hydrolase: LSJ_0788, LSJ_2111.
* Glycocholate <=> Cholic acid. Glycocholate + H2O <=> Cholic acid + Glycine (R05835, EC 3.5.1.24). Catalysed by choloylglycine hydrolase: LSJ_0788, LSJ_2111.
* Lactosylceramide <=> Globotriaosylceramide. H2O + Globotriaosylceramide <=> D-Galactose + Lactosylceramide (R05961, EC 3.2.1.22). Catalysed by alpha-galactosidase: LSJ_0369, galA.
* CDP-diacylglycerol <=> Phosphatidylglycerophosphate. CDP-diacylglycerol + sn-Glycerol 3-phosphate <=> CMP + Phosphatidylglycerophosphate (R01801, EC 2.7.8.5). Catalysed by CDP-diacylglycerol---glycerol-3-phosphate 3-phosphatidyltransferase: pgsA (LSJ_1123c).
* Phosphatidylglycerophosphate <=> Phosphatidylglycerol. Phosphatidylglycerophosphate + H2O <=> Phosphatidylglycerol + Orthophosphate (R02029, EC 3.1.3.27). Catalysed by phosphatidylglycerophosphatase: LSJ_0545.
* Cardiolipin <=> Phosphatidylglycerol. 2 Phosphatidylglycerol <=> Cardiolipin + Glycerol (R07390, EC 2.7.8.-). Catalysed by cardiolipin synthase A/B: LSJ_0732c.
* D-Glucose 6-phosphate <=> D-Glucose. ATP + D-Glucose <=> ADP + D-Glucose 6-phosphate (R00299, EC 2.7.1.2). Catalysed by glucokinase: LSJ_0597.
* D-Glucose 6-phosphate <=> D-Fructose 6-phosphate (R00771, EC 5.3.1.9). Catalysed by glucose-6-phosphate isomerase: pgi.
* D-Ornithine <=> 5-Amino-2-oxopentanoic acid. D-Ornithine + 2-Oxo acid <=> 5-Amino-2-oxopentanoic acid + D-Amino acid (R02459, EC 2.6.1.21). Catalysed by D-alanine transaminase: LSJ_1709.
* Lactosylceramide <=> Glucosylceramide. Lactosylceramide + H2O <=> Glucosylceramide + D-Galactose (R03355, EC 3.2.1.23). Catalysed by beta-galactosidase: lacZ.
* Cys-Gly <=> Glycine + L-Cysteine. Cys-Gly + H2O <=> L-Cysteine + Glycine (R00899, EC 3.4.11.2). Catalysed by aminopeptidase N: LSJ_2009c.
* R-S-Cysteinylglycine <=> S-Substituted L-cysteine. R-S-Cysteinylglycine + H2O <=> S-Substituted L-cysteine + Glycine (R04951, EC 3.4.11.2). Catalysed by aminopeptidase N: LSJ_2009c.
* Peptide <=> L-Proline. Peptide + H2O <=> L-Proline + Peptide (R00135, EC 3.4.11.5). Catalysed by proline iminopeptidase: LSJ_1755c.
* L-Asparagine <=> L-Aspartate. ATP + L-Aspartate + Ammonia <=> AMP + Diphosphate + L-Asparagine (R00483, EC 6.3.1.1). Catalysed by aspartate--ammonia ligase: asnA (LSJ_1020c).
* L-Asparagine <=> L-Aspartate. L-Asparagine + H2O <=> L-Aspartate + Ammonia (R00485, EC 3.5.1.1). Catalysed by L-asparaginase: ansB (LSJ_1198).
* L-Asparagine <=> L-Aspartate. ATP + L-Aspartate + L-Glutamine + H2O <=> AMP + Diphosphate + L-Asparagine + L-Glutamate (R00578, EC 6.3.5.4). Catalysed by asparagine synthase (glutamine-hydrolysing): asnB (LSJ_0014).
* ITP <=> IMP. ITP + H2O <=> IMP + Diphosphate (R00720, EC 3.6.1.66). Catalysed by XTP/dITP diphosphohydrolase: LSJ_1091c.
* ITP <=> IDP. ATP + IDP <=> ADP + ITP (R00722, EC 2.7.4.6). Catalysed by nucleoside-diphosphate kinase: LSJ_2190c.
* Ethanol <=> Acetaldehyde. Ethanol + NAD+ <=> Acetaldehyde + NADH + H+ (R00754, EC 1.1.1.1). Catalysed by acetaldehyde dehydrogenase / alcohol dehydrogenase: LSJ_2149c.
* D-Sorbitol <=> D-Fructose. D-Sorbitol + NAD+ <=> D-Fructose + NADH + H+ (R00875, EC 1.1.1.14). Catalysed by L-iditol 2-dehydrogenase: LSJ_2203c, LSJ_2204c.
* D-Ribose <=> D-Ribose 5-phosphate. ATP + D-Ribose <=> ADP + D-Ribose 5-phosphate (R01051, EC 2.7.1.15). Catalysed by ribokinase: rbsK (LSJ_0424).
* ADP-ribose <=> D-Ribose 5-phosphate. ADP-ribose + H2O <=> AMP + D-Ribose 5-phosphate (R01054, EC 3.6.1.13, 3.6.1.-). Catalysed by ADP-ribose diphosphatase: nudF (LSJ_0877).
* Butanal <=> Butanoyl-CoA. Butanal + CoA + NAD+ <=> Butanoyl-CoA + NADH + H+ (R01172, EC 1.2.1.10). Catalysed by acetaldehyde dehydrogenase / alcohol dehydrogenase: LSJ_2149c.
* O-Acetyl-L-homoserine <=> L-Homocysteine. O-Acetyl-L-homoserine + Hydrogen sulfide <=> L-Homocysteine + Acetate (R01287, EC 2.5.1.49). Catalysed by O-acetylhomoserine (thiol)-lyase: LSJ_1760c.
* 2-Oxosuccinamate <=> Oxaloacetate. 2-Oxosuccinamate + H2O <=> Oxaloacetate + Ammonia (R00348, EC 3.5.1.3). Catalysed by omega-amidase: LSJ_2182c.
* Acyl-[acyl-carrier protein] <=> trans-2,3-Dehydroacyl-[acyl-carrier protein]. Acyl-[acyl-carrier protein] + NADP+ <=> trans-2,3-Dehydroacyl-[acyl-carrier protein] + NADPH + H+ (R01404, EC 1.3.1.10). Catalysed by enoyl-[acyl-carrier protein] reductase I: fabI.
* O-Acetyl-L-homoserine <=> L-Homoserine. Acetyl-CoA + L-Homoserine <=> CoA + O-Acetyl-L-homoserine (R01776, EC 2.3.1.31). Catalysed by homoserine O-succinyltransferase/O-acetyltransferase: LSJ_1761c.
* O-Acetyl-L-homoserine <=> L-Homocysteine. O-Acetyl-L-homoserine + Thiosulfate + Thioredoxin + H+ <=> L-Homocysteine + Sulfite + Thioredoxin disulfide + Acetate (R02026). Catalysed by O-acetylhomoserine (thiol)-lyase: LSJ_1760c.
* D-Mannitol 1-phosphate <=> D-Fructose 6-phosphate. D-Mannitol 1-phosphate + NAD+ <=> D-Fructose 6-phosphate + NADH + H+ (R00758, EC 1.1.1.17). Catalysed by mannitol-1-phosphate 5-dehydrogenase: mtlD (LSJ_1674c).
* (S)-Lactaldehyde <=> Methylglyoxal. (S)-Lactaldehyde + NADP+ <=> Methylglyoxal + NADPH + H+ (R02260, EC 1.1.1.283). Catalysed by methylglyoxal/glyoxal reductase: LSJ_1722c.
* Nicotinamide D-ribonucleotide <=> NAD+. ATP + Nicotinamide D-ribonucleotide <=> Diphosphate + NAD+ (R00137, EC 2.7.7.18). Catalysed by nicotinate-nucleotide adenylyltransferase: nadD.
* L-Rhamnose <=> L-Rhamnulose (R02437, EC 5.3.1.14). Catalysed by L-rhamnose isomerase: LSJ_2041.
* L-Rhamnulose <=> L-Rhamnulose 1-phosphate. ATP + L-Rhamnulose <=> ADP + L-Rhamnulose 1-phosphate (R03014, EC 2.7.1.5). Catalysed by rhamnulokinase: LSJ_2039.
* L-Rhamnulose 1-phosphate <=> Glycerone phosphate. L-Rhamnulose 1-phosphate <=> Glycerone phosphate + (S)-Lactaldehyde (R02263, EC 4.1.2.19). Catalysed by rhamnulose-1-phosphate aldolase: LSJ_2042.
* Deoxyuridine <=> dUMP. ATP + Deoxyuridine <=> ADP + dUMP (R02099, EC 2.7.1.21). Catalysed by thymidine kinase: tdk, LSJ_3075c.
* Mannitol <=> D-Mannitol 1-phosphate. Protein N(pi)-phospho-L-histidine + Mannitol <=> Protein histidine + D-Mannitol 1-phosphate (R02704, EC 2.7.1.197). Catalysed by mannitol PTS system EIIA component: LSJ_1675c; mannitol PTS system EIICBA or EIICB component: mtlA (LSJ_1676c).
* beta-D-Fructose 6-phosphate <=> alpha-D-Glucose 6-phosphate. alpha-D-Glucose 6-phosphate <=> beta-D-Fructose 6-phosphate (R02740, EC 5.3.1.9). Catalysed by glucose-6-phosphate isomerase: pgi.
* 2-Deoxy-D-ribose 5-phosphate <=> Deoxyribose. 2-Deoxy-D-ribose 5-phosphate + ADP <=> Deoxyribose + ATP (R02750, EC 2.7.1.15). Catalysed by ribokinase: rbsK.
* 3-Oxoacyl-[acyl-carrier protein] <=> (3R)-3-Hydroxyacyl-[acyl-carrier protein]. (3R)-3-Hydroxyacyl-[acyl-carrier protein] + NADP+ <=> 3-Oxoacyl-[acyl-carrier protein] + NADPH + H+ (R02767, EC 1.1.1.100). Catalysed by 3-oxoacyl-[acyl-carrier protein] reductase: fabG, LSJ_1518c.
* (3R)-3-Hydroxyacyl-[acyl-carrier protein] <=> trans-2,3-Dehydroacyl-[acyl-carrier protein]. (3R)-3-Hydroxyacyl-[acyl-carrier protein] <=> trans-2,3-Dehydroacyl-[acyl-carrier protein] + H2O (R10208, EC 4.2.1.59). Catalysed by 3-hydroxyacyl-[acyl-carrier-protein] dehydratase: fabA.
* UDP-N-acetylmuramoyl-L-alanine <=> UDP-N-acetylmuramoyl-L-alanyl-D-glutamate. ATP + UDP-N-acetylmuramoyl-L-alanine + D-Glutamate <=> ADP + Orthophosphate + UDP-N-acetylmuramoyl-L-alanyl-D-glutamate (R02783, EC 6.3.2.9). Catalysed by UDP-N-acetylmuramoylalanine--D-glutamate ligase: murD (LSJ_1039c).
* UDP-N-acetylmuramoyl-L-alanyl-gamma-D-glutamyl-L-lysine <=> UDPMurNAc(oyl-L-Ala-D-gamma-Glu-L-Lys-D-Ala-D-Ala). ATP + UDP-N-acetylmuramoyl-L-alanyl-gamma-D-glutamyl-L-lysine + D-Alanyl-D-alanine <=> ADP + Orthophosphate + UDPMurNAc(oyl-L-Ala-D-gamma-Glu-L-Lys-D-Ala-D-Ala) (R04573, EC 6.3.2.10). Catalysed by UDP-N-acetylmuramoyl-tripeptide--D-alanyl-D-alanine ligase: murF.
* UDPMurNAc(oyl-L-Ala-D-gamma-Glu-L-Lys-D-Ala-D-Ala) <=> MurAc(oyl-L-Ala-D-gamma-Glu-L-Lys-D-Ala-D-Ala)-diphospho-undecaprenol. UDPMurNAc(oyl-L-Ala-D-gamma-Glu-L-Lys-D-Ala-D-Ala) + di-trans,poly-cis-Undecaprenyl phosphate <=> UMP + MurAc(oyl-L-Ala-D-gamma-Glu-L-Lys-D-Ala-D-Ala)-diphospho-undecaprenol (R05629, EC 2.7.8.13). Catalysed by phospho-N-acetylmuramoyl-pentapeptide-transferase: mraY.
* MurAc(oyl-L-Ala-D-gamma-Glu-L-Lys-D-Ala-D-Ala)-diphospho-undecaprenol <=> Undecaprenyl-diphospho-N-acetylmuramoyl-(N-acetylglucosamine)-L-alanyl-gamma-D-glutamyl-L-lysyl-D-alanyl-D-alanine. MurAc(oyl-L-Ala-D-gamma-Glu-L-Lys-D-Ala-D-Ala)-diphospho-undecaprenol + UDP-N-acetyl-alpha-D-glucosamine <=> Undecaprenyl-diphospho-N-acetylmuramoyl-(N-acetylglucosamine)-L-alanyl-gamma-D-glutamyl-L-lysyl-D-alanyl-D-alanine + UDP (R05662, EC 2.4.1.227). Catalysed by UDP-N-acetylglucosamine--N-acetylmuramyl-(pentapeptide) pyrophosphoryl-undecaprenol N-acetylglucosamine transferase: murG.
* Undecaprenyl-diphospho-N-acetylmuramoyl-(N-acetylglucosamine)-L-alanyl-gamma-D-glutamyl-L-lysyl-D-alanyl-D-alanine <=> Undecaprenyl-diphospho-N-acetylmuramoyl-(N-acetylglucosamine)-L-alanyl-D-isoglutaminyl-L-lysyl-D-alanyl-D-alanine. ATP + Undecaprenyl-diphospho-N-acetylmuramoyl-(N-acetylglucosamine)-L-alanyl-gamma-D-glutamyl-L-lysyl-D-alanyl-D-alanine + Ammonia <=> ADP + Orthophosphate + Undecaprenyl-diphospho-N-acetylmuramoyl-(N-acetylglucosamine)-L-alanyl-D-isoglutaminyl-L-lysyl-D-alanyl-D-alanine (R05030, EC 6.3.5.13). Catalysed by lipid II isoglutaminyl synthase (glutamine-hydrolysing): LSJ_0634c; lipid II isoglutaminyl synthase (glutamine-hydrolysing): murE (LSJ_0635c).
* XTP <=> Xanthosine 5'-phosphate. XTP + H2O <=> Xanthosine 5'-phosphate + Diphosphate (R02720, EC 3.6.1.66). Catalysed by XTP/dITP diphosphohydrolase: LSJ_1091c.
* Pantetheine <=> Pantetheine 4'-phosphate. ATP + Pantetheine <=> ADP + Pantetheine 4'-phosphate (R02971, EC 2.7.1.33). Catalysed by type I pantothenate kinase: coaA.
* 3-Mercaptolactate <=> Mercaptopyruvate. 3-Mercaptolactate + NAD+ <=> Mercaptopyruvate + NADH + H+ (R03104, EC 1.1.1.27). Catalysed by L-lactate dehydrogenase: LSJ_0700, ldh.
* UDP-N-acetylmuramoyl-L-alanine <=> UDP-N-acetylmuramate. ATP + UDP-N-acetylmuramate + L-Alanine <=> ADP + Orthophosphate + UDP-N-acetylmuramoyl-L-alanine (R03193, EC 6.3.2.8). Catalysed by UDP-N-acetylmuramate--alanine ligase: murC (LSJ_0530).
* Carbamate <=> Carbamoyl phosphate. ATP + Carbamate <=> ADP + Carbamoyl phosphate (R01395, EC 6.3.5.5). Catalysed by carbamoyl-phosphate synthase large subunit: carB; carbamoyl-phosphate synthase small subunit: carA.
* L-Selenocysteine <=> L-Alanine + Hydrogen selenide. L-Selenocysteine + Reduced acceptor <=> Hydrogen selenide + L-Alanine + Acceptor (R03599, EC 4.4.1.16). Catalysed by cysteine desulfurase / selenocysteine lyase: LSJ_2127c.
* Hydrogen selenide <=> Selenophosphoric acid. ATP + Hydrogen selenide + H2O <=> AMP + Selenophosphoric acid + Orthophosphate (R03595, EC 2.7.9.3). Catalysed by selenide, water dikinase: LSJ_2031.
* Selenophosphoric acid <=> L-Selenocysteinyl-tRNA(Sec). L-Seryl-tRNA(Sec) + Selenophosphoric acid <=> L-Selenocysteinyl-tRNA(Sec) + Orthophosphate (R08219, EC 2.9.1.1). Catalysed by L-seryl-tRNA(Ser) seleniumtransferase: LSJ_2028.
* Phylloquinone <=> Phylloquinol. Phylloquinone + NADH + H+ <=> Phylloquinol + NAD+ (R03816, EC 1.6.5.2). Catalysed by NAD(P)H dehydrogenase (quinone): LSJ_0995c.
* Glutaminyl-tRNA <=> L-Glutamyl-tRNA(Gln). Glutaminyl-tRNA + L-Glutamate + Orthophosphate + ADP <=> L-Glutamyl-tRNA(Gln) + L-Glutamine + ATP + H2O (R03905, EC 6.3.5.7). Catalysed by aspartyl-tRNA(Asn)/glutamyl-tRNA(Gln) amidotransferase subunit A: gatA (LSJ_1373c); aspartyl-tRNA(Asn)/glutamyl-tRNA(Gln) amidotransferase subunit B: gatB (LSJ_1372c); aspartyl-tRNA(Asn)/glutamyl-tRNA(Gln) amidotransferase subunit C: gatC (LSJ_1374c).
* L-Glutamyl-tRNA(Gln) <=> L-Glutamate. ATP + L-Glutamate + tRNA(Gln) <=> AMP + Diphosphate + L-Glutamyl-tRNA(Gln) (R03651, EC 6.1.1.24). Catalysed by nondiscriminating glutamyl-tRNA synthetase: glnS.
* alpha-D-Galactosyl-(1->4)-beta-D-galactosyl-(1->4)-beta-D-glucosyl-(1<->1)-ceramide <=> Lactosylceramide. alpha-D-Galactosyl-(1->4)-beta-D-galactosyl-(1->4)-beta-D-glucosyl-(1<->1)-ceramide + H2O <=> D-Galactose + Lactosylceramide (R03618, EC 3.2.1.22). Catalysed by alpha-galactosidase: LSJ_0369, galA.
* 4-Hydroxyphenylethanol <=> 4-Hydroxyphenylacetaldehyde. 4-Hydroxyphenylethanol + NAD+ <=> 4-Hydroxyphenylacetaldehyde + NADH + H+ (R04304, EC 1.1.1.90). Catalysed by aryl-alcohol dehydrogenase: LSJ_2035.
* L-Selenocystathionine <=> Selenohomocysteine. L-Selenocystathionine + H2O <=> Selenohomocysteine + Ammonia + Pyruvate (R04941, EC 4.4.1.13). Catalysed by cysteine-S-conjugate beta-lyase: metC; cysteine-S-conjugate beta-lyase: LSJ_1545c.
* L-Selenomethionine <=> Selenomethionyl-tRNA(Met). ATP + L-Selenomethionine + tRNA(Met) <=> AMP + Diphosphate + Selenomethionyl-tRNA(Met) (R04773, EC 6.1.1.10). Catalysed by methionyl-tRNA synthetase: metG (LSJ_0274).
* trans-3-Chloroallyl aldehyde <=> trans-3-Chloro-2-propene-1-ol. trans-3-Chloro-2-propene-1-ol + NAD+ <=> trans-3-Chloroallyl aldehyde + NADH + H+ (R05233, EC 1.1.1.1). Catalysed by acetaldehyde dehydrogenase / alcohol dehydrogenase: LSJ_2149c.
* cis-3-Chloroallyl aldehyde <=> cis-3-Chloro-2-propene-1-ol. cis-3-Chloro-2-propene-1-ol + NAD+ <=> cis-3-Chloroallyl aldehyde + NADH + H+ (R05234, EC 1.1.1.1). Catalysed by acetaldehyde dehydrogenase / alcohol dehydrogenase: LSJ_2149c.
* D-Sorbitol <=> Sorbitol 6-phosphate. Protein N(pi)-phospho-L-histidine + D-Sorbitol <=> Protein histidine + Sorbitol 6-phosphate (R05820, EC 2.7.1.198). Catalysed by glucitol/sorbitol PTS system EIIA component: LSJ_1136, LSJ_2137c; glucitol/sorbitol PTS system EIIB component: LSJ_2138c; glucitol/sorbitol PTS system EIIC component: LSJ_2139c.
* Sorbitol 6-phosphate <=> D-Fructose 6-phosphate. Sorbitol 6-phosphate + NAD+ <=> D-Fructose 6-phosphate + NADH + H+ (R07133, EC 1.1.1.140). Catalysed by sorbitol-6-phosphate 2-dehydrogenase: LSJ_2142c.
* (R)-Lipoate <=> Lipoyl-AMP. ATP + (R)-Lipoate <=> Diphosphate + Lipoyl-AMP (R07770, EC 6.3.1.20). Catalysed by lipoate---protein ligase: lplA.
* (S)-2-Aminobutanoate <=> 2-Oxobutanoate. (S)-2-Aminobutanoate + 2-Oxoglutarate <=> 2-Oxobutanoate + L-Glutamate (R10991, EC 2.6.1.42). Catalysed by branched-chain amino acid aminotransferase: ilvE.
* (S)-2-Aminobutanoate <=> gamma-L-Glutamyl-L-2-aminobutyrate. ATP + L-Glutamate + (S)-2-Aminobutanoate <=> ADP + Orthophosphate + gamma-L-Glutamyl-L-2-aminobutyrate (R10993, EC 6.3.2.2). Catalysed by glutamate---cysteine ligase: gshA.
* (R)-Lipoate <=> Enzyme N6-(lipoyl)lysine. ATP + (R)-Lipoate + [Lipoyl-carrier protein]-L-lysine <=> Protein N6-(lipoyl)lysine + AMP + Diphosphate (R11143, EC 6.3.1.20). Catalysed by lipoate---protein ligase: lplA.
* Acyl-[acyl-carrier protein] <=> Acyl phosphate. Acyl-[acyl-carrier protein] + Orthophosphate <=> Acyl phosphate + Acyl-carrier protein (R12240, EC 2.3.1.274). Catalysed by phosphate acyltransferase: plsX (LSJ_0671).
* (R)-Lipoate <=> Lipoylprotein. ATP + (R)-Lipoate + Glycine cleavage system H <=> Lipoylprotein + AMP + Diphosphate (R12433, EC 6.3.1.20). Catalysed by lipoate---protein ligase: lplA.
* Dihydrolipoate <=> Dihydrolipoyl-AMP. ATP + Dihydrolipoate <=> Dihydrolipoyl-AMP + Diphosphate (R12434). Catalysed by lipoate---protein ligase: lplA.
* Acyl-[acyl-carrier protein] + Malonyl-[acyl-carrier protein] <=> 3-Oxoacyl-[acyl-carrier protein] + CO2 + Acyl-carrier protein (R02768, EC 2.3.1.179). Catalysed by 3-oxoacyl-[acyl-carrier-protein] synthase II: fabB.

Other genes on the map:
* atpB (LSJ_0641): ATP synthase A chain [K02108]
* atpF (LSJ_0643): ATP synthase B chain [K02109]
* atpE (LSJ_0642): ATP synthase C chain [K02110]
* atpA (LSJ_0645): ATP synthase alpha chain [K02111; EC 7.1.2.2, 7.2.2.1]
* atpD (LSJ_0647): ATP synthase beta chain [K02112; EC 7.1.2.2, 7.2.2.1]
* atpH (LSJ_0644): ATP synthase delta chain [K02113]
* atpC (LSJ_0648): ATP synthase epsilon chain [K02114]
* atpG (LSJ_0646): ATP synthase gamma chain [K02115]
* nagB (LSJ_1515c): Glucosamine-6-phosphate isomerase [K02564; EC 3.5.99.6]
* ndh (LSJ_1013c): NADH dehydrogenase [K03885; EC 1.6.5.9]
* mrcA (LSJ_0952): Multimodular transpeptidase-transglycosylase PBP 1A [K05366; EC 2.4.99.28, 3.4.16.4]
* dacC (LSJ_0113): D-alanyl-D-alanine serine-type carboxypeptidase [K07258; EC 3.4.16.4]
* dacC (LSJ_1582c): D-alanyl-D-alanine serine-type carboxypeptidase [K07258; EC 3.4.16.4]
* LSJ_1041c: penicillin-binding protein 2B [K08724]
* LSJ_2181c: Aspartate aminotransferase [K08969; EC 2.6.1.117]
* mrcA (LSJ_0504): Multimodular transpeptidase-transglycosylase PBP 2A [K12555; EC 2.4.99.28, 3.4.16.4]
* LSJ_1076c: penicillin-binding protein A [K21465]

Modules complete in this genome:
* Cysteine biosynthesis, serine => cysteine (M00021)
* C10-C20 isoprenoid biosynthesis, bacteria (M00364)
* De novo purine biosynthesis, PRPP + glutamine => IMP (M00048)
* Adenine ribonucleotide biosynthesis, IMP => ADP,ATP (M00049)
* Guanine ribonucleotide biosynthesis, IMP => GDP,GTP (M00050)
* Pyrimidine ribonucleotide biosynthesis, UMP => UDP/UTP,CDP/CTP (M00052)
* Deoxyribonucleotide biosynthesis, ADP/GDP/CDP/UDP => dATP/dGTP/dCTP/dUTP (M00053)
* C1-unit interconversion, prokaryotes (M00140)
* Glycolysis, core module involving three-carbon compounds (M00002)
* Pentose phosphate pathway (Pentose phosphate cycle) (M00004)
* PRPP biosynthesis, ribose-5P => PRPP (M00005)
* Pentose phosphate pathway, oxidative phase, glucose-6P => ribulose-5P (M00006)
* Glycolysis (Embden-Meyerhof pathway), glucose => pyruvate (M00001)
* Lysine biosynthesis, acetyl-DAP pathway, aspartate => lysine (M00525)
* Pentose phosphate pathway, non-oxidative phase, fructose-6P => ribose-5P (M00007)
* Proline biosynthesis, glutamate => proline (M00015)
* Threonine biosynthesis, aspartate => homoserine => threonine (M00018)
* Coenzyme A biosynthesis, pantothenate => CoA (M00120)
* UDP-Glc biosynthesis, Glc => UDP-Glc (M00549)
* Galactose degradation, Leloir pathway, galactose => alpha-D-glucose-1P (M00632)
* UDP-Gal biosynthesis, Gal => UDP-Gal (M00554)
* F-type ATPase, prokaryotes and chloroplasts (M00157)
* Phosphate acetyltransferase-acetate kinase pathway, acetyl-CoA => acetate (M00579)
* Fatty acid biosynthesis, initiation (M00082)
* Fatty acid biosynthesis, elongation (M00083)
* Pyruvate oxidation, pyruvate => acetyl-CoA (M00307)
* dTDP-L-Rha biosynthesis, Glc-1P => dTDP-L-Rha (M00793)
* Glycogen biosynthesis, glucose-1P => glycogen/starch (M00854)
* Pyrimidine deoxyribonucleotide biosynthesis, UDP => dTTP (M00938)
* UDP-GlcNAc biosynthesis, prokaryotes, Fru-6P => UDP-GlcNAc (M00909)
* UDP-MurNAc biosynthesis, Fru-6P => UDP-MurNAc (M00995)
* UDP-Galf biosynthesis, UDP-Glc => UDP-Galf (M01004)

Related pathways:
* Glycolysis / Gluconeogenesis; Citrate cycle (TCA cycle); Pentose phosphate pathway; Pentose and glucuronate interconversions; Fructose and mannose metabolism; Galactose metabolism; Fatty acid biosynthesis; Mycolic acid biosynthesis; Secondary bile acid biosynthesis; Ubiquinone and other terpenoid-quinone biosynthesis; Oxidative phosphorylation; Arginine biosynthesis; Purine metabolism; Pyrimidine metabolism; Alanine, aspartate and glutamate metabolism; Glycine, serine and threonine metabolism; Monobactam biosynthesis; Cysteine and methionine metabolism; Valine, leucine and isoleucine degradation; Valine, leucine and isoleucine biosynthesis; Lysine biosynthesis; Lysine degradation; Arginine and proline metabolism; Carbapenem biosynthesis; Tyrosine metabolism; Phenylalanine metabolism; Benzoate degradation; Taurine and hypotaurine metabolism; Selenocompound metabolism; Cyanoamino acid metabolism; D-Amino acid metabolism; Glutathione metabolism; Starch and sucrose metabolism; Other glycan degradation; Amino sugar and nucleotide sugar metabolism; Streptomycin biosynthesis; Polyketide sugar unit biosynthesis; Acarbose and validamycin biosynthesis; Biosynthesis of various nucleotide sugars; O-Antigen repeat unit biosynthesis; Exopolysaccharide biosynthesis; Peptidoglycan biosynthesis; Teichoic acid biosynthesis; Glycerolipid metabolism; Inositol phosphate metabolism; Glycerophospholipid metabolism; Sphingolipid metabolism; Pyruvate metabolism; Xylene degradation; Chloroalkane and chloroalkene degradation; Naphthalene degradation; Glyoxylate and dicarboxylate metabolism; Propanoate metabolism; Butanoate metabolism; C5-Branched dibasic acid metabolism; One carbon pool by folate; Methane metabolism; Carbon fixation by Calvin cycle; Other carbon fixation pathways; Thiamine metabolism; Riboflavin metabolism; Vitamin B6 metabolism; Nicotinate and nicotinamide metabolism; Pantothenate and CoA biosynthesis; Biotin metabolism; Lipoic acid metabolism; Folate biosynthesis; Terpenoid backbone biosynthesis; Nitrogen metabolism; Sulfur metabolism
